Transport, extracellular in an organism or community that the file does not name
Subsystem of M14_S347.asm1 (Gibbons-Lab/2023_cdiff_venturelli), a genome-scale metabolic model of an organism or community that the file does not name. It holds 28 reactions and 61 genes.
The model file names no subsystems; reactions are grouped by the subsystem or pathway that their identifiers have in BiGG, VMH, KEGG or MetaCyc, so a group may be only a fragment of its pathway.

1. Acetaldehyde reversible transport
   Acetaldehyde [extracellular space] <-> Acetaldehyde [cytosol]
   Genes: none (spontaneous)

2. N-acetylneuraminate proton symport
   N-Acetylneuraminate [extracellular space] + H+ [extracellular space] -> N-Acetylneuraminate [cytosol] + H+ [cytosol]
   Genes: M14_S347_k141_309_5

3. Alanine-Sodium symporter
   L-Alanine [extracellular space] + Sodium [extracellular space] -> L-Alanine [cytosol] + Sodium [cytosol]
   Genes: M14_S347_k141_108_135 or M14_S347_k141_309_130 or M14_S347_k141_60_6

4. L arabinoase extracellular transport
   L-Arabinose [extracellular space] <-> L-Arabinose [cytosol]

5. L arganine reversible transport via proton symport
   L-Arginine [extracellular space] + H+ [extracellular space] -> L-Arginine [cytosol] + H+ [cytosol]
   Genes: M14_S347_k141_19_5

6. Biotin uptake
   Biotin [extracellular space] + H+ [extracellular space] -> Biotin [cytosol] + H+ [cytosol]

7. Ethanolamine transport via diffusion  extracellular
   Ethanolamine [extracellular space] <-> Ethanolamine [cytosol]
   Genes: M14_S347_k141_162_118 or M14_S347_k141_219_107

8. Iron  II  transport
   Fe2+ [extracellular space] -> Fe2+ [cytosol]
   Genes: M14_S347_k141_176_69 or M14_S347_k141_189_21 or M14_S347_k141_207_110 or M14_S347_k141_215_190 or M14_S347_k141_215_193 or M14_S347_k141_215_194 or M14_S347_k141_294_9 or M14_S347_k141_321_39 or M14_S347_k141_321_40 or M14_S347_k141_41_10 or M14_S347_k141_41_11 or M14_S347_k141_41_12 or M14_S347_k141_71_159

9. Transport of N-Formimidoyl-L-Glutamate
   N-Formimidoyl-L-glutamate [cytosol] <-> N-Formimidoyl-L-glutamate [extracellular space]

10. Formate transport via diffusion
   Formate [cytosol] -> Formate [extracellular space]
   Genes: M14_S347_k141_215_288

11. Fructose transport via PEP:Pyr PTS (f6p generating)
   D-Fructose [extracellular space] + Phosphoenolpyruvate [cytosol] -> D-Fructose 6-phosphate [cytosol] + Pyruvate [cytosol]
   Genes: M14_S347_k141_215_33 or (M14_S347_k141_244_14 and M14_S347_k141_244_15) or (M14_S347_k141_174_18 and M14_S347_k141_174_19 and M14_S347_k141_71_4) or (M14_S347_k141_6_126 and M14_S347_k141_6_127 and M14_S347_k141_6_128) or (M14_S347_k141_174_20 and M14_S347_k141_174_21 and M14_S347_k141_174_22 and M14_S347_k141_174_23) or (M14_S347_k141_215_196 and M14_S347_k141_215_197 and M14_S347_k141_215_198 and M14_S347_k141_215_199) or (M14_S347_k141_265_4 and M14_S347_k141_265_5 and M14_S347_k141_265_6 and M14_S347_k141_265_7) or (M14_S347_k141_266_38 and M14_S347_k141_266_40 and M14_S347_k141_266_41 and M14_S347_k141_266_42)

12. Guanine transport
   Guanine [extracellular space] <-> Guanine [cytosol]
   Genes: M14_S347_k141_6_57

13. H2O transport via diffusion
   H2O [extracellular space] <-> H2O [cytosol]
   Genes: none (spontaneous)

14. Potassium reversible transport  via proton symport
   H+ [extracellular space] + Potassium [extracellular space] -> H+ [cytosol] + Potassium [cytosol]
   Genes: M14_S347_k141_313_7

15. Maltose transport in via proton symport
   H+ [extracellular space] + Maltose [extracellular space] -> H+ [cytosol] + Maltose [cytosol]
   Genes: M14_S347_k141_309_5

16. D mannose transport in via proton symport
   H+ [extracellular space] + D-Mannose [extracellular space] -> H+ [cytosol] + D-Mannose [cytosol]
   Genes: M14_S347_k141_309_5

17. Nicotinic acid transport
   Nicotinate [extracellular space] <-> Nicotinate [cytosol]
   Genes: M14_S347_k141_71_15

18. Sodium proton antiporter  HNA is 11
   H+ [extracellular space] + Sodium [cytosol] -> H+ [cytosol] + Sodium [extracellular space]
   Genes: M14_S347_k141_108_176 or M14_S347_k141_184_14 or M14_S347_k141_207_212 or M14_S347_k141_219_55 or M14_S347_k141_71_183

19. NO transport (diffusion)
   Nitric oxide [extracellular space] <-> Nitric oxide [cytosol]

20. Octadecenoate  n C181  transport in via uniport
   Octadecenoate (n-C18:1) [extracellular space] <-> Octadecenoate (n-C18:1) [cytosol]

21. Heme transport
   Protoheme [extracellular space] <-> Protoheme [cytosol]

22. Putrescine/ornithine antiporter
   Ornithine [cytosol] + Putrescine [extracellular space] <-> Ornithine [extracellular space] + Putrescine [cytosol]
   Genes: M14_S347_k141_309_83

23. Spermidine transport in via proton antiport
   H+ [extracellular space] + Spermidine [cytosol] -> H+ [cytosol] + Spermidine [extracellular space]

24. Succinate transport via proton symport
   H+ [extracellular space] + Succinate [extracellular space] -> H+ [cytosol] + Succinate [cytosol]
   Genes: M14_S347_k141_71_99

25. Sucrose transport in via proton symport
   H+ [extracellular space] + Sucrose [extracellular space] -> H+ [cytosol] + Sucrose [cytosol]
   Genes: M14_S347_k141_309_5

26. Thymine reversible transport via facilated diffusion
   Thymine [extracellular space] <-> Thymine [cytosol]
   Genes: M14_S347_k141_6_57

27. Uracil transport via facilated diffusion
   Uracil [extracellular space] <-> Uracil [cytosol]
   Genes: M14_S347_k141_6_57

28. D xylose reversible transport
   D-Xylose [extracellular space] <-> D-Xylose [cytosol]
   Genes: M14_S347_k141_0_16 or (M14_S347_k141_59_26 and M14_S347_k141_59_27 and M14_S347_k141_59_28 and M14_S347_k141_59_29)

Genes: M14_S347_k141_309_5, M14_S347_k141_108_135, M14_S347_k141_309_130, M14_S347_k141_60_6, M14_S347_k141_19_5, M14_S347_k141_162_118, M14_S347_k141_219_107, M14_S347_k141_176_69, M14_S347_k141_189_21, M14_S347_k141_207_110, M14_S347_k141_215_190, M14_S347_k141_215_193, M14_S347_k141_215_194, M14_S347_k141_294_9, M14_S347_k141_321_39, M14_S347_k141_321_40, M14_S347_k141_41_10, M14_S347_k141_41_11, M14_S347_k141_41_12, M14_S347_k141_71_159, M14_S347_k141_215_288, M14_S347_k141_215_33, M14_S347_k141_244_14, M14_S347_k141_244_15, M14_S347_k141_174_18, M14_S347_k141_174_19, M14_S347_k141_71_4, M14_S347_k141_6_126, M14_S347_k141_6_127, M14_S347_k141_6_128, M14_S347_k141_174_20, M14_S347_k141_174_21, M14_S347_k141_174_22, M14_S347_k141_174_23, M14_S347_k141_215_196, M14_S347_k141_215_197, M14_S347_k141_215_198, M14_S347_k141_215_199, M14_S347_k141_265_4, M14_S347_k141_265_5, M14_S347_k141_265_6, M14_S347_k141_265_7, M14_S347_k141_266_38, M14_S347_k141_266_40, M14_S347_k141_266_41, M14_S347_k141_266_42, M14_S347_k141_6_57, M14_S347_k141_313_7, M14_S347_k141_71_15, M14_S347_k141_108_176, M14_S347_k141_184_14, M14_S347_k141_207_212, M14_S347_k141_219_55, M14_S347_k141_71_183, M14_S347_k141_309_83, M14_S347_k141_71_99, M14_S347_k141_0_16, M14_S347_k141_59_26, M14_S347_k141_59_27, M14_S347_k141_59_28, M14_S347_k141_59_29